# Cardiolipin Biosynthesis CL(i-12:0/13:0/13:0/i-22:0) (SMP0305754)

Organism: Mus musculus
Category: Metabolite Pathway / Metabolic

## Summary
Cardiolipin (CL) is an important component of the inner mitochondrial membrane where it constitutes about 20% of the total lipid composition. It is essential for the optimal function of numerous enzymes that are involved in mitochondrial energy metabolism (Wikipedia). Cardiolipin biosynthesis occurs mainly in the mitochondria, but there also exists an alternative synthesis route for CDP-diacylglycerol that takes place in the endoplasmic reticulum. This second route may supplement this pathway. All membrane-localized enzymes are coloured dark green in the image. First, dihydroxyacetone phosphate (or glycerone phosphate) from glycolysis is used by the cytosolic enzyme glycerol-3-phosphate dehydrogenase [NAD(+)] to synthesize sn-glycerol 3-phosphate. Second, the mitochondrial outer membrane enzyme glycerol-3-phosphate acyltransferase esterifies an acyl-group to the sn-1 position of sn-glycerol 3-phosphate to form 1-acyl-sn-glycerol 3-phosphate (lysophosphatidic acid or LPA). Third, the enzyme 1-acyl-sn-glycerol-3-phosphate acyltransferase converts LPA into phosphatidic acid (PA or 1,2-diacyl-sn-glycerol 3-phosphate) by esterifying an acyl-group to the sn-2 position of the glycerol backbone. PA is then transferred to the inner mitochondrial membrane to continue cardiolipin synthesis. Fourth, magnesium-dependent phosphatidate cytidylyltransferase catalyzes the conversion of PA into CDP-diacylglycerol. Fifth, CDP-diacylglycerol--glycerol-3-phosphate 3-phosphatidyltransferase synthesizes phosphatidylglycerophosphate (PGP). Sixth, phosphatidylglycerophosphatase and protein-tyrosine phosphatase dephosphorylates PGP to form phosphatidylglycerol (PG). Last, cardiolipin synthase catalyzes the synthesis of cardiolipin by transferring a phosphatidyl group from a second CDP-diacylglycerol to PG. It requires a divalent metal cation cofactor.

## Proteins
Glycerol-3-phosphate dehydrogenase [NAD(+)], cytoplasmic (Gpd1, P13707); Glycerol-3-phosphate dehydrogenase [NAD(+)], cytoplasmic (Gpd1, Q5DTS5); 1-Acyl-sn-glycerol-3-phosphate acyltransferase epsilon (Agpat5, Q9D1E8); 1-acyl-sn-glycerol-3-phosphate acyltransferase epsilon (Agpat5, Q8CGN6); Phosphatidate cytidylyltransferase 2 (Cds2, Q99L43); Phosphatidate cytidylyltransferase 2 (Cds2, Q6NSU1); CDP-diacylglycerol--glycerol-3-phosphate 3-phosphatidyltransferase, mitochondrial (Pgs1, Q8BHF7); CDP-diacylglycerol--glycerol-3-phosphate 3-phosphatidyltransferase, mitochondrial (Pgs1, Q8R4R7); Phosphatidylglycerophosphatase and protein-tyrosine phosphatase 1 (Ptpmt1, Q66GT5); Phosphatidylglycerophosphatase and protein-tyrosine phosphatase 1 (Ptpmt1, Q9D622); Glycerol-3-phosphate acyltransferase; Cardiolipin synthase

## Genes in the diagram
Gpam, Crls1

## Metabolites
Coenzyme A; Cytidine monophosphate; Cytidine triphosphate; Dihydroxyacetone phosphate; Glycerol 3-phosphate; Hydrogen Ion; Isododecanoyl-CoA; LysoPA(i-12:0/0:0); NAD; NADH; PG(16:0/16:0); Phosphate; Pyrophosphate; Tridecanoyl-CoA; Water

## Reactions among these elements
1. Dihydroxyacetone phosphate + NADH => Glycerol 3-phosphate + NAD; catalyst: Glycerol-3-phosphate dehydrogenase [NAD(+)], cytoplasmic (Gpd1)
2. Isododecanoyl-CoA + Glycerol 3-phosphate => Coenzyme A + LysoPA(i-12:0/0:0); catalyst: Glycerol-3-phosphate acyltransferase

## References
PMID 3027100, PMID 3755721, PMID 3015943, PMID 1721057, PMID 16682971, PMID 16141072